One subsystem of output_orthofinder_from_CFT073 (PaulineGHG/aucomana), a genome-scale metabolic model of an organism or community that the file does not name: 3 reactions and 3 genes.

reaction | equation | compartment | EC | gene rule | PMID
Cryptic L-xylulose kinase | L-xylulose + ATP → H+ + L-xylulose 5-phosphate + ADP | cytosol | - | EC042_3886 | -
Putative hexulose-6-phosphate isomerase | L-xylulose 5-phosphate → L-ribulose 5-phosphate | cytosol | - | EC042_3888 | -
L-ribulose-5-phosphate 4-epimerase | L-ribulose 5-phosphate ⇌ D-xylulose 5-phosphate | cytosol | - | EC042_0064 | -

Genes: EC042_3888, EC042_3886, EC042_0064

Subsystem: L-lyxose degradation